Cysteine and methionine metabolism in Chlamydia psittaci GR9
Subsystem of Path2Models BMID000000142051, a genome-scale metabolic model of Chlamydia psittaci GR9. It holds 2 reactions and 2 genes.
The model assigns no subsystems; reactions are grouped by the KEGG pathway of their KEGG reaction, so a group may be only a fragment of its pathway. Arrows are two-way because the pipeline did not curate directions.

reaction | equation | compartment | EC | gene rule | PMID
MNXR861_i: ATP:L-aspartate 4-phosphotransferase | ATP + L-aspartate(1-) <=> 4-phosphonato-L-aspartic acid(2-) + ADP | intracellular | 2.7.2.4 | B598_0758 | -
MNXR832_i: L-Aspartate-4-semialdehyde:NADP+ oxidoreductase (phosphorylating) | H(+) + 4-phosphonato-L-aspartic acid(2-) + NADPH <=> L-aspartate 4-semialdehyde + NADP(+) + phosphate | intracellular | 1.2.1.11 | B598_0759 | -